One subsystem of Path2Models BMID000000141662, a genome-scale metabolic model of Lactococcus lactis subsp. lactis (strain KF147): 15 reactions and 14 genes.
The model assigns no subsystems; reactions are grouped by the KEGG pathway of their KEGG reaction, so a group may be only a fragment of its pathway. Arrows are two-way because the pipeline did not curate directions.

1. sn-Glycero-3-phosphoethanolamine glycerophosphohydrolase, EC 3.1.4.2, 3.1.4.46
   H2O + sn-glycero-3-phosphoethanolamine zwitterion <=> H(+) + ethanolamine + sn-glycerol 3-phosphate(2-)  (intracellular)
   Genes: LLKF_0040 or LLKF_2183

2. acyl-CoA:sn-glycerol-3-phosphate 1-O-acyltransferase, EC 2.3.1.15
   CoA + 1-acyl-sn-glycerol 3-phosphate <=> acyl-CoA + sn-glycerol 3-phosphate(2-)  (intracellular)
   Genes: LLKF_0046 or LLKF_1007

3. acyl-CoA:1-acyl-sn-glycerol-3-phosphate 2-O-acyltransferase, EC 2.3.1.51
   a 1,2-diacylglycerol-3-phosphate + CoA <=> 1-acyl-sn-glycerol 3-phosphate + acyl-CoA  (intracellular)
   Genes: LLKF_0079

4. sn-Glycerol-3-phosphate:oxygen 2-oxidoreductase, EC 1.1.3.21
   dioxygen + sn-glycerol 3-phosphate(2-) <=> hydrogen peroxide + glycerone phosphate  (intracellular)
   Genes: LLKF_1310

5. sn-Glycerol-3-phosphate:NAD+ 2-oxidoreductase, EC 1.1.1.261, 1.1.1.8, 1.1.1.94
   H(+) + NADH(2-) + glycerone phosphate <=> sn-glycerol 3-phosphate(2-) + NAD(+)  (intracellular)
   Genes: LLKF_1429

6. sn-Glycerol-3-phosphate:NADP+ 2-oxidoreductase, EC 1.1.1.261, 1.1.1.94
   H(+) + NADPH + glycerone phosphate <=> NADP(+) + sn-glycerol 3-phosphate(2-)  (intracellular)
   Genes: LLKF_1429

7. CTP:sn-glycerol-3-phosphate cytidylyltransferase, EC 2.7.7.39
   H(+) + diphosphate(3-) + CDP-glycerol(2-) <=> H(+) + CTP(3-) + sn-glycerol 3-phosphate(2-)  (intracellular)
   Genes: LLKF_0212 or LLKF_0953

8. CTP:phosphatidate cytidyltransferase, EC 2.7.7.41
   H(+) + diphosphate(3-) + a CDP-diacylglycerol <=> H(+) + a 1,2-diacylglycerol-3-phosphate + CTP(3-)  (intracellular)
   Genes: LLKF_2379

9. ATP:1,2-diacylglycerol 3-phosphotransferase, EC 2.7.1.107
   H(+) + a 1,2-diacylglycerol-3-phosphate + ADP <=> ATP + 1,2-diacyl-sn-glycerol  (intracellular)
   Genes: LLKF_1114

10. 1,2-diacyl-sn-glycerol 3-phosphate phosphohydrolase, EC 3.1.3.4, 3.1.3.81
   1,2-diacyl-sn-glycerol + phosphate <=> a 1,2-diacylglycerol-3-phosphate + H2O  (intracellular)
   Genes: LLKF_1114

11. CTP:1,2-diacyl-sn-glycerol 3-phosphotransferase, EC 2.7.1.174
   H(+) + a 1,2-diacylglycerol-3-phosphate + CDP <=> 1,2-diacyl-sn-glycerol + CTP(3-)  (intracellular)
   Genes: LLKF_1114

12. sn-Glycero-3-phosphocholine glycerophosphohydrolase, EC 3.1.4.2, 3.1.4.46
   H2O + L-alpha-glycerophosphocholine <=> H(+) + sn-glycerol 3-phosphate(2-) + choline  (intracellular)
   Genes: LLKF_0040 or LLKF_2183

13. CDP-diacylglycerol:sn-glycerol-3-phosphate 3-phosphatidyltransferase, EC 2.7.8.5
   H(+) + CMP + 3-(3-sn-phosphatidyl)-sn-glycerol 1-phosphate <=> a CDP-diacylglycerol + sn-glycerol 3-phosphate(2-)  (intracellular)
   Genes: LLKF_2154

14. CDP-diacylglycerol:phosphatidylglycerol 3-phosphatidyltransferase, EC 2.7.8.-, 2.7.8.5
   H(+) + CMP + a cardiolipin <=> a CDP-diacylglycerol + sn-glycerol 3-phosphate(2-)  (intracellular)
   Genes: LLKF_0989 or LLKF_1199

15. R07390, EC 2.7.8.-
   alditol + a cardiolipin <=> 2 sn-glycerol 3-phosphate(2-)  (intracellular)
   Genes: LLKF_0989 or LLKF_1199

Subsystem: Glycerophospholipid metabolism